One subsystem of lane122s000601_bin.6.o (franciscozorrilla/soil_auxo), a genome-scale metabolic model of an organism or community that the file does not name: 55 reactions and 24 genes.
The model file names no subsystems; reactions are grouped by the subsystem or pathway that their identifiers have in BiGG, VMH, KEGG or MetaCyc, so a group may be only a fragment of its pathway.

1. Acyl-CoA dehydrogenase (octadecanoyl-CoA)
   FAD + Stearoyl-CoA (n-C18:0CoA) <=> FADH2 + Trans-Octadec-2-enoyl-CoA  (cytosol)
   Genes: k141_212733_flag_1_multi_3_0000_len_9587_7 or k141_24666_flag_1_multi_3_0000_len_3088_1 or k141_271288_flag_1_multi_2_0000_len_3534_4 or k141_312924_flag_1_multi_3_0000_len_2142_1 or k141_388997_flag_1_multi_2_0000_len_2094_2

2. 3-cis-2-trans-enoyl-CoA isomerase, EC 5.3.3.8
   Octadecenoyl-CoA (n-C18:1CoA) <=> Trans-Octadec-2-enoyl-CoA  (cytosol)
   Genes: k141_306996_flag_1_multi_3_0000_len_5035_4 or k141_395352_flag_1_multi_2_0000_len_2097_3 or k141_480626_flag_1_multi_1_0000_len_1969_2 or k141_510032_flag_1_multi_5_0000_len_2498_1 or k141_51617_flag_1_multi_3_0000_len_7175_2 or k141_73857_flag_1_multi_5_0000_len_6142_5

3. 3-hydroxyacyl-CoA dehydratase (3-hydroxyoctadecanoyl-CoA), EC 4.2.1.134, 4.2.1.17
   (S)-3-Hydroxyoctadecanoyl-CoA <=> H2O + Trans-Octadec-2-enoyl-CoA  (cytosol)
   Genes: k141_306996_flag_1_multi_3_0000_len_5035_4 or k141_395352_flag_1_multi_2_0000_len_2097_3 or k141_480626_flag_1_multi_1_0000_len_1969_2 or k141_510032_flag_1_multi_5_0000_len_2498_1 or k141_51617_flag_1_multi_3_0000_len_7175_2 or k141_73857_flag_1_multi_5_0000_len_6142_5

4. 3-cis-2-trans-enoyl-CoA isomerase, EC 5.3.3.8
   Tetradecenoyl-CoA (n-C14:1CoA) <=> Trans-Tetradec-2-enoyl-CoA  (cytosol)
   Genes: k141_306996_flag_1_multi_3_0000_len_5035_4 or k141_395352_flag_1_multi_2_0000_len_2097_3 or k141_480626_flag_1_multi_1_0000_len_1969_2 or k141_510032_flag_1_multi_5_0000_len_2498_1 or k141_51617_flag_1_multi_3_0000_len_7175_2 or k141_73857_flag_1_multi_5_0000_len_6142_5

5. Acyl-CoA dehydrogenase (tetradecanoyl-CoA), EC 1.3.3.6, 1.3.8.7, 1.3.8.8, 1.3.8.9, 1.3.99.-, 1.3.99.3
   FAD + Tetradecanoyl-CoA (n-C14:0CoA) <=> FADH2 + Trans-Tetradec-2-enoyl-CoA  (cytosol)
   Genes: k141_212733_flag_1_multi_3_0000_len_9587_7 or k141_24666_flag_1_multi_3_0000_len_3088_1 or k141_271288_flag_1_multi_2_0000_len_3534_4 or k141_312924_flag_1_multi_3_0000_len_2142_1 or k141_388997_flag_1_multi_2_0000_len_2094_2

6. 3-hydroxyacyl-CoA dehydratase (3-hydroxytetradecanoyl-CoA), EC 4.2.1.17, 4.2.1.74
   (S)-3-Hydroxytetradecanoyl-CoA <=> H2O + Trans-Tetradec-2-enoyl-CoA  (cytosol)
   Genes: k141_306996_flag_1_multi_3_0000_len_5035_4 or k141_395352_flag_1_multi_2_0000_len_2097_3 or k141_480626_flag_1_multi_1_0000_len_1969_2 or k141_510032_flag_1_multi_5_0000_len_2498_1 or k141_51617_flag_1_multi_3_0000_len_7175_2 or k141_73857_flag_1_multi_5_0000_len_6142_5 or k141_86871_flag_1_multi_2_0000_len_2465_3

7. 3-cis-2-trans-enoyl-CoA isomerase, EC 5.3.3.8
   Hexadecenoyl-CoA (n-C16:1CoA) <=> Trans-Hexadec-2-enoyl-CoA  (cytosol)
   Genes: k141_306996_flag_1_multi_3_0000_len_5035_4 or k141_395352_flag_1_multi_2_0000_len_2097_3 or k141_480626_flag_1_multi_1_0000_len_1969_2 or k141_510032_flag_1_multi_5_0000_len_2498_1 or k141_51617_flag_1_multi_3_0000_len_7175_2 or k141_73857_flag_1_multi_5_0000_len_6142_5

8. Acyl-CoA dehydrogenase (hexadecanoyl-CoA), EC 1.3.3.6, 1.3.8.7, 1.3.8.8, 1.3.8.9, 1.3.99.-, 1.3.99.3
   FAD + Palmitoyl-CoA (n-C16:0CoA) <=> FADH2 + Trans-Hexadec-2-enoyl-CoA  (cytosol)
   Genes: k141_212733_flag_1_multi_3_0000_len_9587_7 or k141_24666_flag_1_multi_3_0000_len_3088_1 or k141_271288_flag_1_multi_2_0000_len_3534_4 or k141_312924_flag_1_multi_3_0000_len_2142_1 or k141_388997_flag_1_multi_2_0000_len_2094_2

9. 3-hydroxyacyl-CoA dehydratase (3-hydroxyhexadecanoyl-CoA), EC 4.2.1.17, 4.2.1.74
   (S)-3-Hydroxyhexadecanoyl-CoA <=> H2O + Trans-Hexadec-2-enoyl-CoA  (cytosol)
   Genes: k141_306996_flag_1_multi_3_0000_len_5035_4 or k141_395352_flag_1_multi_2_0000_len_2097_3 or k141_480626_flag_1_multi_1_0000_len_1969_2 or k141_510032_flag_1_multi_5_0000_len_2498_1 or k141_51617_flag_1_multi_3_0000_len_7175_2 or k141_73857_flag_1_multi_5_0000_len_6142_5 or k141_86871_flag_1_multi_2_0000_len_2465_3

10. 3-ketoacyl-CoA thiolase
   3-Oxododecanoyl-CoA + CoA => Acetyl-CoA + Decanoyl-CoA (n-C10:0CoA)  (cytosol)
   Genes: k141_213530_flag_1_multi_3_0000_len_3071_1 or k141_530566_flag_1_multi_3_0000_len_4226_5

11. Acetyl-CoA C-acetyltransferase, EC 2.3.1.9
   2 Acetyl-CoA <=> Acetoacetyl-CoA + CoA  (cytosol)
   Genes: k141_213530_flag_1_multi_3_0000_len_3071_1 or k141_477495_flag_1_multi_2_0000_len_1544_1 or k141_498034_flag_1_multi_2_0362_len_2046_2 or k141_530566_flag_1_multi_3_0000_len_4226_5

12. 3-hydroxyacyl-CoA dehydrogenase (acetoacetyl-CoA), EC 1.1.1.35
   Acetoacetyl-CoA + H+ + NADH <=> (S)-3-Hydroxybutanoyl-CoA + NAD+  (cytosol)
   Genes: k141_264960_flag_1_multi_3_0000_len_3331_5 or k141_480626_flag_1_multi_1_0000_len_1969_2

13. 3-hydroxyacyl-CoA dehydratase (3-hydroxybutanoyl-CoA), EC 4.2.1.150, 4.2.1.17, 4.2.1.55
   (S)-3-Hydroxybutanoyl-CoA <=> Crotonoyl-CoA + H2O  (cytosol)
   Genes: k141_306996_flag_1_multi_3_0000_len_5035_4 or k141_395352_flag_1_multi_2_0000_len_2097_3 or k141_480626_flag_1_multi_1_0000_len_1969_2 or k141_510032_flag_1_multi_5_0000_len_2498_1 or k141_51617_flag_1_multi_3_0000_len_7175_2 or k141_73857_flag_1_multi_5_0000_len_6142_5

14. 3-hydroxyacyl-CoA dehydrogenase (acetoacetyl-CoA), EC 1.1.1.35
   (S)-3-Hydroxybutanoyl-CoA + NAD+ => Acetoacetyl-CoA + H+ + NADH  (cytosol)
   Genes: k141_480626_flag_1_multi_1_0000_len_1969_2

15. 3-ketoacyl-CoA thiolase, EC 2.3.1.9
   Acetoacetyl-CoA + CoA => 2 Acetyl-CoA  (cytosol)
   Genes: k141_213530_flag_1_multi_3_0000_len_3071_1 or k141_530566_flag_1_multi_3_0000_len_4226_5

16. Acetyl-CoA C-acyltransferase (butanoyl-CoA) (r), EC 2.3.1.16, 2.3.1.9
   Acetyl-CoA + Butanoyl-CoA <=> 3-Oxohexanoyl-CoA + CoA  (cytosol)
   Genes: k141_213530_flag_1_multi_3_0000_len_3071_1 or k141_498034_flag_1_multi_2_0362_len_2046_2 or k141_530566_flag_1_multi_3_0000_len_4226_5

17. 3-ketoacyl-CoA thiolase
   3-Oxohexanoyl-CoA + CoA => Acetyl-CoA + Butanoyl-CoA  (cytosol)
   Genes: k141_213530_flag_1_multi_3_0000_len_3071_1 or k141_530566_flag_1_multi_3_0000_len_4226_5

18. Acetyl-CoA C-acyltransferase (hexanoyl-CoA) (r), EC 2.3.1.9
   Acetyl-CoA + Hexanoyl-CoA (n-C6:0CoA) <=> 3-Oxooctanoyl-CoA + CoA  (cytosol)
   Genes: k141_213530_flag_1_multi_3_0000_len_3071_1 or k141_498034_flag_1_multi_2_0362_len_2046_2 or k141_530566_flag_1_multi_3_0000_len_4226_5

19. 3-ketoacyl-CoA thiolase
   3-Oxooctanoyl-CoA + CoA => Acetyl-CoA + Hexanoyl-CoA (n-C6:0CoA)  (cytosol)
   Genes: k141_213530_flag_1_multi_3_0000_len_3071_1 or k141_530566_flag_1_multi_3_0000_len_4226_5

20. Acetyl-CoA C-acyltransferase (octanoyl-CoA) (r), EC 2.3.1.16, 2.3.1.9
   Acetyl-CoA + Octanoyl-CoA (n-C8:0CoA) <=> 3-Oxodecanoyl-CoA + CoA  (cytosol)
   Genes: k141_213530_flag_1_multi_3_0000_len_3071_1 or k141_498034_flag_1_multi_2_0362_len_2046_2 or k141_530566_flag_1_multi_3_0000_len_4226_5

21. 3-ketoacyl-CoA thiolase
   3-Oxodecanoyl-CoA + CoA => Acetyl-CoA + Octanoyl-CoA (n-C8:0CoA)  (cytosol)
   Genes: k141_213530_flag_1_multi_3_0000_len_3071_1 or k141_530566_flag_1_multi_3_0000_len_4226_5

22. Acetyl-CoA C-acyltransferase (decanoyl-CoA) (r), EC 2.3.1.9
   Acetyl-CoA + Decanoyl-CoA (n-C10:0CoA) <=> 3-Oxododecanoyl-CoA + CoA  (cytosol)
   Genes: k141_213530_flag_1_multi_3_0000_len_3071_1 or k141_498034_flag_1_multi_2_0362_len_2046_2 or k141_530566_flag_1_multi_3_0000_len_4226_5

23. 3-hydroxyacyl-CoA dehydrogenase (3-oxododecanoyl-CoA), EC 1.1.1.211, 1.1.1.35
   3-Oxododecanoyl-CoA + H+ + NADH <=> (S)-3-Hydroxydodecanoyl-CoA + NAD+  (cytosol)
   Genes: k141_264960_flag_1_multi_3_0000_len_3331_5 or k141_480626_flag_1_multi_1_0000_len_1969_2

24. 3-hydroxyacyl-CoA dehydratase (3-hydroxydodecanoyl-CoA), EC 4.2.1.17, 4.2.1.74
   (S)-3-Hydroxydodecanoyl-CoA <=> Trans-Dodec-2-enoyl-CoA + H2O  (cytosol)
   Genes: k141_306996_flag_1_multi_3_0000_len_5035_4 or k141_395352_flag_1_multi_2_0000_len_2097_3 or k141_480626_flag_1_multi_1_0000_len_1969_2 or k141_510032_flag_1_multi_5_0000_len_2498_1 or k141_51617_flag_1_multi_3_0000_len_7175_2 or k141_73857_flag_1_multi_5_0000_len_6142_5

25. Acyl-CoA dehydrogenase (dodecanoyl-CoA), EC 1.3.3.6, 1.3.8.7, 1.3.8.8, 1.3.99.-, 1.3.99.3
   Dodecanoyl-CoA (n-C12:0CoA) + FAD <=> Trans-Dodec-2-enoyl-CoA + FADH2  (cytosol)
   Genes: k141_212733_flag_1_multi_3_0000_len_9587_7 or k141_24666_flag_1_multi_3_0000_len_3088_1 or k141_271288_flag_1_multi_2_0000_len_3534_4 or k141_312924_flag_1_multi_3_0000_len_2142_1 or k141_388997_flag_1_multi_2_0000_len_2094_2

26. 3-hydroxyacyl-CoA dehydrogenase (3-oxododecanoyl-CoA), EC 1.1.1.211, 1.1.1.35
   (S)-3-Hydroxydodecanoyl-CoA + NAD+ => 3-Oxododecanoyl-CoA + H+ + NADH  (cytosol)
   Genes: k141_480626_flag_1_multi_1_0000_len_1969_2

27. Acetyl-CoA C-acyltransferase (dodecanoyl-CoA) (r), EC 2.3.1.16, 2.3.1.9
   Acetyl-CoA + Dodecanoyl-CoA (n-C12:0CoA) <=> 3-Oxotetradecanoyl-CoA + CoA  (cytosol)
   Genes: k141_213530_flag_1_multi_3_0000_len_3071_1 or k141_498034_flag_1_multi_2_0362_len_2046_2 or k141_530566_flag_1_multi_3_0000_len_4226_5

28. 3-ketoacyl-CoA thiolase
   3-Oxotetradecanoyl-CoA + CoA => Acetyl-CoA + Dodecanoyl-CoA (n-C12:0CoA)  (cytosol)
   Genes: k141_213530_flag_1_multi_3_0000_len_3071_1 or k141_530566_flag_1_multi_3_0000_len_4226_5

29. Acetyl-CoA C-acyltransferase (tetradecanoyl-CoA) (r), EC 2.3.1.155, 2.3.1.16, 2.3.1.9
   Acetyl-CoA + Tetradecanoyl-CoA (n-C14:0CoA) <=> 3-Oxohexadecanoyl-CoA + CoA  (cytosol)
   Genes: k141_213530_flag_1_multi_3_0000_len_3071_1 or k141_498034_flag_1_multi_2_0362_len_2046_2 or k141_530566_flag_1_multi_3_0000_len_4226_5

30. 3-ketoacyl-CoA thiolase
   3-Oxohexadecanoyl-CoA + CoA => Acetyl-CoA + Tetradecanoyl-CoA (n-C14:0CoA)  (cytosol)
   Genes: k141_213530_flag_1_multi_3_0000_len_3071_1 or k141_530566_flag_1_multi_3_0000_len_4226_5

31. Acetyl-CoA acyltransferase (hexadecanoyl-CoA), (r)
   3-Oxooctadecanoyl-CoA + CoA <=> Acetyl-CoA + Palmitoyl-CoA (n-C16:0CoA)  (cytosol)
   Genes: k141_213530_flag_1_multi_3_0000_len_3071_1 or k141_498034_flag_1_multi_2_0362_len_2046_2 or k141_530566_flag_1_multi_3_0000_len_4226_5

32. Acetyl-CoA carboxylase, EC 6.4.1.2
   Acetyl-CoA + ATP + Bicarbonate => ADP + H+ + Malonyl CoA + Phosphate  (cytosol)
   Genes: k141_119370_flag_1_multi_3_0000_len_3408_2 or k141_644179_flag_1_multi_4_0000_len_8027_4 or (k141_119370_flag_1_multi_3_0000_len_3408_2 and k141_88785_flag_1_multi_4_0000_len_5854_5) or (k141_606114_flag_1_multi_3_0000_len_5227_1 and k141_606114_flag_1_multi_3_0000_len_5227_3) or (k141_606114_flag_1_multi_3_0000_len_5227_1 and k141_606114_flag_1_multi_3_0000_len_5227_3 and k141_88785_flag_1_multi_4_0000_len_5854_5)

33. Malonyl-CoA-ACP transacylase, EC 2.3.1.-, 2.3.1.0, 2.3.1.39, 2.3.1.85, 2.3.1.86
   Acyl carrier protein + Malonyl CoA <=> CoA + Malonyl-[acyl-carrier protein]  (cytosol)
   Genes: k141_493049_flag_1_multi_3_0000_len_3682_3 or k141_493049_flag_1_multi_3_0000_len_3682_5 or (k141_493049_flag_1_multi_3_0000_len_3682_3 and k141_493049_flag_1_multi_3_0000_len_3682_5)

34. Acetyl-CoA C-acyltransferase (3-oxovaleryl-CoA)
   Acetyl-CoA + Propanoyl-CoA <=> 3-Ocopentanoyl-CoA + CoA  (cytosol)
   Genes: k141_213530_flag_1_multi_3_0000_len_3071_1 or k141_498034_flag_1_multi_2_0362_len_2046_2

35. 3-hydroxyacyl-CoA dehydrogenase (3-hydroxyacyl-CoA dehydrogenase (3-oxovaleryl-CoA))
   3-Ocopentanoyl-CoA + H+ + NADH <=> 3-Hydroxypentoyl-CoA + NAD+  (cytosol)
   Genes: k141_264960_flag_1_multi_3_0000_len_3331_5

36. 3-hydroxyacyl-CoA dehydratase (3-hydroxypentanoyl-CoA)
   3-Hydroxypentoyl-CoA <=> H2O + Pent-2-enoyl-CoA  (cytosol)
   Genes: k141_306996_flag_1_multi_3_0000_len_5035_4 or k141_395352_flag_1_multi_2_0000_len_2097_3 or k141_510032_flag_1_multi_5_0000_len_2498_1 or k141_51617_flag_1_multi_3_0000_len_7175_2 or k141_73857_flag_1_multi_5_0000_len_6142_5

37. 3-hydroxyacyl-CoA dehydrogenase (3-oxohexadecanoyl-CoA), EC 1.1.1.211, 1.1.1.35
   3-Oxohexadecanoyl-CoA + H+ + NADH <=> (S)-3-Hydroxyhexadecanoyl-CoA + NAD+  (cytosol)
   Genes: k141_264960_flag_1_multi_3_0000_len_3331_5 or k141_480626_flag_1_multi_1_0000_len_1969_2

38. 3-hydroxyacyl-CoA dehydrogenase (3-oxohexadecanoyl-CoA), EC 1.1.1.211, 1.1.1.35
   (S)-3-Hydroxyhexadecanoyl-CoA + NAD+ => 3-Oxohexadecanoyl-CoA + H+ + NADH  (cytosol)
   Genes: k141_480626_flag_1_multi_1_0000_len_1969_2

39. 3-hydroxyacyl-CoA dehydrogenase (3-oxotetradecanoyl-CoA), EC 1.1.1.211, 1.1.1.35
   3-Oxotetradecanoyl-CoA + H+ + NADH <=> (S)-3-Hydroxytetradecanoyl-CoA + NAD+  (cytosol)
   Genes: k141_264960_flag_1_multi_3_0000_len_3331_5 or k141_480626_flag_1_multi_1_0000_len_1969_2

40. 3-hydroxyacyl-CoA dehydrogenase (3-oxotetradecanoyl-CoA), EC 1.1.1.211, 1.1.1.35
   (S)-3-Hydroxytetradecanoyl-CoA + NAD+ => 3-Oxotetradecanoyl-CoA + H+ + NADH  (cytosol)
   Genes: k141_480626_flag_1_multi_1_0000_len_1969_2

41. Acyl-CoA dehydrogenase (octanoyl-CoA), EC 1.3.3.6, 1.3.8.7, 1.3.8.8, 1.3.99.-, 1.3.99.3
   FAD + Octanoyl-CoA (n-C8:0CoA) <=> FADH2 + Trans-Oct-2-enoyl-CoA  (cytosol)
   Genes: k141_212733_flag_1_multi_3_0000_len_9587_7 or k141_24666_flag_1_multi_3_0000_len_3088_1 or k141_271288_flag_1_multi_2_0000_len_3534_4 or k141_312924_flag_1_multi_3_0000_len_2142_1 or k141_388997_flag_1_multi_2_0000_len_2094_2

42. 3-hydroxyacyl-CoA dehydratase (3-hydroxyoctanoyl-CoA), EC 4.2.1.17, 4.2.1.74
   (S)-3-Hydroxyoctanoyl-CoA <=> H2O + Trans-Oct-2-enoyl-CoA  (cytosol)
   Genes: k141_306996_flag_1_multi_3_0000_len_5035_4 or k141_395352_flag_1_multi_2_0000_len_2097_3 or k141_480626_flag_1_multi_1_0000_len_1969_2 or k141_510032_flag_1_multi_5_0000_len_2498_1 or k141_51617_flag_1_multi_3_0000_len_7175_2 or k141_73857_flag_1_multi_5_0000_len_6142_5 or k141_86871_flag_1_multi_2_0000_len_2465_3

43. 3-hydroxyacyl-CoA dehydrogenase (3-oxodecanoyl-CoA), EC 1.1.1.211, 1.1.1.35
   3-Oxodecanoyl-CoA + H+ + NADH <=> (S)-3-Hydroxydecanoyl-CoA + NAD+  (cytosol)
   Genes: k141_264960_flag_1_multi_3_0000_len_3331_5 or k141_480626_flag_1_multi_1_0000_len_1969_2

44. 3-hydroxyacyl-CoA dehydratase (3-hydroxydecanoyl-CoA), EC 4.2.1.17, 4.2.1.74
   (S)-3-Hydroxydecanoyl-CoA <=> Trans-Dec-2-enoyl-CoA + H2O  (cytosol)
   Genes: k141_306996_flag_1_multi_3_0000_len_5035_4 or k141_395352_flag_1_multi_2_0000_len_2097_3 or k141_480626_flag_1_multi_1_0000_len_1969_2 or k141_510032_flag_1_multi_5_0000_len_2498_1 or k141_51617_flag_1_multi_3_0000_len_7175_2 or k141_73857_flag_1_multi_5_0000_len_6142_5 or k141_86871_flag_1_multi_2_0000_len_2465_3

45. Acyl-CoA dehydrogenase (decanoyl-CoA), EC 1.3.99.3
   Decanoyl-CoA (n-C10:0CoA) + FAD <=> Trans-Dec-2-enoyl-CoA + FADH2  (cytosol)
   Genes: k141_212733_flag_1_multi_3_0000_len_9587_7 or k141_24666_flag_1_multi_3_0000_len_3088_1 or k141_271288_flag_1_multi_2_0000_len_3534_4 or k141_312924_flag_1_multi_3_0000_len_2142_1 or k141_388997_flag_1_multi_2_0000_len_2094_2

46. 3-hydroxyacyl-CoA dehydrogenase (3-oxodecanoyl-CoA), EC 1.1.1.211, 1.1.1.35
   (S)-3-Hydroxydecanoyl-CoA + NAD+ => 3-Oxodecanoyl-CoA + H+ + NADH  (cytosol)
   Genes: k141_480626_flag_1_multi_1_0000_len_1969_2

47. Acyl-CoA dehydrogenase (hexanoyl-CoA), EC 1.3.99.3
   FAD + Hexanoyl-CoA (n-C6:0CoA) <=> FADH2 + Trans-Hex-2-enoyl-CoA  (cytosol)
   Genes: k141_212733_flag_1_multi_3_0000_len_9587_7 or k141_24666_flag_1_multi_3_0000_len_3088_1 or k141_271288_flag_1_multi_2_0000_len_3534_4 or k141_312924_flag_1_multi_3_0000_len_2142_1 or k141_388997_flag_1_multi_2_0000_len_2094_2

48. 3-hydroxyacyl-CoA dehydratase (3-hydroxyhexanoyl-CoA), EC 4.2.1.17, 4.2.1.74
   (S)-3-Hydroxyhexanoyl-CoA <=> H2O + Trans-Hex-2-enoyl-CoA  (cytosol)
   Genes: k141_306996_flag_1_multi_3_0000_len_5035_4 or k141_395352_flag_1_multi_2_0000_len_2097_3 or k141_480626_flag_1_multi_1_0000_len_1969_2 or k141_510032_flag_1_multi_5_0000_len_2498_1 or k141_51617_flag_1_multi_3_0000_len_7175_2 or k141_73857_flag_1_multi_5_0000_len_6142_5 or k141_86871_flag_1_multi_2_0000_len_2465_3

49. 3-hydroxyacyl-CoA dehydrogenase (3-oxooctanoyl-CoA), EC 1.1.1.211, 1.1.1.35
   3-Oxooctanoyl-CoA + H+ + NADH <=> (S)-3-Hydroxyoctanoyl-CoA + NAD+  (cytosol)
   Genes: k141_264960_flag_1_multi_3_0000_len_3331_5 or k141_480626_flag_1_multi_1_0000_len_1969_2

50. 3-hydroxyacyl-CoA dehydrogenase (3-oxooctanoyl-CoA), EC 1.1.1.211, 1.1.1.35
   (S)-3-Hydroxyoctanoyl-CoA + NAD+ => 3-Oxooctanoyl-CoA + H+ + NADH  (cytosol)
   Genes: k141_480626_flag_1_multi_1_0000_len_1969_2

51. Acyl-CoA dehydrogenase (butanoyl-CoA), EC 1.3.3.6, 1.3.8.1, 1.3.8.7, 1.3.99.-, 1.3.99.3
   Butanoyl-CoA + FAD => Crotonoyl-CoA + FADH2  (cytosol)
   Genes: k141_212733_flag_1_multi_3_0000_len_9587_7 or k141_24666_flag_1_multi_3_0000_len_3088_1 or k141_271288_flag_1_multi_2_0000_len_3534_4 or k141_312924_flag_1_multi_3_0000_len_2142_1 or k141_388997_flag_1_multi_2_0000_len_2094_2

52. 3-hydroxyacyl-CoA dehydrogenase (3-oxohexanoyl-CoA), EC 1.1.1.211, 1.1.1.35
   3-Oxohexanoyl-CoA + H+ + NADH <=> (S)-3-Hydroxyhexanoyl-CoA + NAD+  (cytosol)
   Genes: k141_264960_flag_1_multi_3_0000_len_3331_5 or k141_480626_flag_1_multi_1_0000_len_1969_2

53. 3-hydroxyacyl-CoA dehydrogenase (3-oxohexanoyl-CoA), EC 1.1.1.211, 1.1.1.35
   (S)-3-Hydroxyhexanoyl-CoA + NAD+ => 3-Oxohexanoyl-CoA + H+ + NADH  (cytosol)
   Genes: k141_480626_flag_1_multi_1_0000_len_1969_2

54. 3-hydroxyacyl-CoA dehydrogenase (3-oxooctadecanoyl-CoA), peroxisomal, EC 1.1.1.35
   3-Oxooctadecanoyl-CoA + H+ + NADH <=> (S)-3-Hydroxyoctadecanoyl-CoA + NAD+  (cytosol)
   Genes: k141_264960_flag_1_multi_3_0000_len_3331_5 or k141_480626_flag_1_multi_1_0000_len_1969_2

55. 3-hydroxyacyl-CoA dehydrogenase (3-oxooctadecanoyl-CoA), EC 1.1.1.35
   (S)-3-Hydroxyoctadecanoyl-CoA + NAD+ => 3-Oxooctadecanoyl-CoA + H+ + NADH  (cytosol)
   Genes: k141_480626_flag_1_multi_1_0000_len_1969_2

Genes: k141_213530_flag_1_multi_3_0000_len_3071_1, k141_530566_flag_1_multi_3_0000_len_4226_5, k141_477495_flag_1_multi_2_0000_len_1544_1, k141_498034_flag_1_multi_2_0362_len_2046_2, k141_119370_flag_1_multi_3_0000_len_3408_2, k141_644179_flag_1_multi_4_0000_len_8027_4, k141_88785_flag_1_multi_4_0000_len_5854_5, k141_606114_flag_1_multi_3_0000_len_5227_1, k141_606114_flag_1_multi_3_0000_len_5227_3, k141_212733_flag_1_multi_3_0000_len_9587_7, k141_24666_flag_1_multi_3_0000_len_3088_1, k141_271288_flag_1_multi_2_0000_len_3534_4, k141_312924_flag_1_multi_3_0000_len_2142_1, k141_388997_flag_1_multi_2_0000_len_2094_2, k141_306996_flag_1_multi_3_0000_len_5035_4, k141_395352_flag_1_multi_2_0000_len_2097_3, k141_480626_flag_1_multi_1_0000_len_1969_2, k141_510032_flag_1_multi_5_0000_len_2498_1, k141_51617_flag_1_multi_3_0000_len_7175_2, k141_73857_flag_1_multi_5_0000_len_6142_5, k141_86871_flag_1_multi_2_0000_len_2465_3, k141_264960_flag_1_multi_3_0000_len_3331_5, k141_493049_flag_1_multi_3_0000_len_3682_3, k141_493049_flag_1_multi_3_0000_len_3682_5

Subsystem: Membrane Lipid Metabolism